Nucleotide Salvage Pathway in an organism or community that the file does not name
Subsystem of JB_bin_2_pep (JianfengLiu1/Biohydrogen_GEMs_iMeta), a genome-scale metabolic model of an organism or community that the file does not name. It holds 63 reactions and 28 genes.
The model file names no subsystems; reactions are grouped by the subsystem or pathway that their identifiers have in BiGG, VMH, KEGG or MetaCyc, so a group may be only a fragment of its pathway.

1. ATP amine hydrolysis (spontaneous), EC 3.5.4.17, 3.5.4.18
   ATP + H2O + H+ → ITP + Ammonium  (cytosol)
   Genes: none (spontaneous)
   Rhea 13037, 13038; KEGG R00088; MetaNetX MNXR96130

2. Nucleoside-triphosphatase (ITP), EC 3.6.1.5
   H2O + ITP → H+ + IDP + Phosphate  (cytosol)
   Genes: JB_bin_2_GM000318
   Rhea 28330, 28331; KEGG R00719; MetaNetX MNXR100892

3. Nucleoside triphosphate pyrophosphorylase (itp), EC 3.6.1.-, 3.6.1.8, 3.6.1.9
   H2O + ITP → H+ + IMP + Diphosphate  (cytosol)
   Genes: JB_bin_2_GM000734 or JB_bin_2_GM001037
   Rhea 29399, 29400; KEGG R00720; MetaNetX MNXR102056

4. Cytosine deaminase, EC 3.5.4.1
   Cytosine + H2O + H+ → Ammonium + Uracil  (cytosol)
   Genes: JB_bin_2_GM001436
   Rhea 20605, 20606; KEGG R00974; MetaNetX MNXR96927

5. Deoxyuridine phosphorylase, EC 2.4.2.1, 2.4.2.2, 2.4.2.3, 2.4.2.4
   Deoxyuridine + Phosphate ⇌ 2-Deoxy-D-ribose 1-phosphate + Uracil  (cytosol)
   Genes: JB_bin_2_GM000770 or JB_bin_2_GM001114
   Rhea 22824, 22825; KEGG R02484; MetaNetX MNXR97818

6. Purine-nucleoside phosphorylase (Deoxyadenosine), EC 2.4.2.1
   Deoxyadenosine + Phosphate ⇌ 2-Deoxy-D-ribose 1-phosphate + Adenine  (cytosol)
   Rhea 27742, 27743; KEGG R02557; MetaNetX MNXR103344

7. Purine-nucleoside phosphorylase (Deoxyinosine), EC 2.4.2.1, 2.4.2.4
   Deoxyinosine + Phosphate ⇌ 2-Deoxy-D-ribose 1-phosphate + Hypoxanthine  (cytosol)
   Rhea 27750, 27751; KEGG R02748; MetaNetX MNXR103348

8. Thymidine phosphorylase, EC 2.4.2.2, 2.4.2.4
   Phosphate + Thymidine ⇌ 2-Deoxy-D-ribose 1-phosphate + Thymine  (cytosol)
   Genes: JB_bin_2_GM000770
   Rhea 16037, 16038; KEGG R01570; MetaNetX MNXR104887

9. Hypoxanthine phosphoribosyltransferase (Hypoxanthine), EC 2.4.2.8
   Hypoxanthine + 5-Phospho-alpha-D-ribose 1-diphosphate → IMP + Diphosphate  (cytosol)
   Genes: JB_bin_2_GM001265
   Rhea 17973, 17974; KEGG R01132; MetaNetX MNXR100752

10. Pyrimidine-nucleoside phosphorylase (uracil), EC 2.4.2.2, 2.4.2.3
   Phosphate + Uridine ⇌ Alpha-D-Ribose 1-phosphate + Uracil  (cytosol)
   Genes: JB_bin_2_GM000770 or JB_bin_2_GM001114
   Rhea 24388, 24389; KEGG R01876; MetaNetX MNXR103377

11. Purine-nucleoside phosphorylase (Guanosine), EC 2.4.2.1, 2.4.2.15
   Guanosine + Phosphate ⇌ Guanine + Alpha-D-Ribose 1-phosphate  (cytosol)
   Rhea 13233, 13234; KEGG R02147; MetaNetX MNXR103345

12. Guanine phosphoribosyltransferase, EC 2.4.2.22, 2.4.2.7, 2.4.2.8
   Guanine + 5-Phospho-alpha-D-ribose 1-diphosphate → GMP + Diphosphate  (cytosol)
   Genes: JB_bin_2_GM001265
   Rhea 25424, 25425; KEGG R01229; MetaNetX MNXR100409

13. Guanylate kinase (GMP:ATP), EC 2.7.4.8
   ATP + GMP ⇌ ADP + GDP  (cytosol)
   Genes: JB_bin_2_GM000799
   Rhea 20780, 20781; KEGG R00332; MetaNetX MNXR100144

14. 5'-nucleotidase (GMP), EC 3.1.3.5
   GMP + H2O → Guanosine + Phosphate  (cytosol)
   Genes: JB_bin_2_GM000538
   Rhea 27714, 27715; KEGG R01227; MetaNetX MNXR100381

15. Uracil phosphoribosyltransferase, EC 2.4.2.9
   5-Phospho-alpha-D-ribose 1-diphosphate + Uracil → Diphosphate + UMP  (cytosol)
   Genes: JB_bin_2_GM000385
   Rhea 13017, 13018; KEGG R00966; MetaNetX MNXR105142

16. 5'-nucleotidase (UMP), EC 3.1.3.5
   H2O + UMP → Phosphate + Uridine  (cytosol)
   Genes: JB_bin_2_GM000538
   Rhea 29359, 29360; KEGG R00963; MetaNetX MNXR102032

17. Uridine kinase  ATPUridine, EC 2.7.1.213, 2.7.1.48
   ATP + Uridine → ADP + H+ + UMP  (cytosol)
   Genes: JB_bin_2_GM001034
   Rhea 16825, 16826; KEGG R00964; MetaNetX MNXR105162

18. UMP kinase, EC 2.7.4.14, 2.7.4.22, 2.7.4.4
   ATP + UMP ⇌ ADP + UDP  (cytosol)
   Genes: JB_bin_2_GM000933 or JB_bin_2_GM001542
   Rhea 24400, 24401; KEGG R00158; MetaNetX MNXR105118

19. Uridine kinase (GTP:Uridine), EC 2.7.1.48
   GTP + Uridine → GDP + H+ + UMP  (cytosol)
   Genes: JB_bin_2_GM001034
   Rhea 27650, 27651; KEGG R00968; MetaNetX MNXR105163

20. Cytidylate kinase (CMP), EC 2.7.4.14, 2.7.4.25
   ATP + CMP ⇌ ADP + CDP  (cytosol)
   Genes: JB_bin_2_GM000933
   Rhea 11600, 11601; KEGG R00512; MetaNetX MNXR97047

21. Diguanylate cyclase
   2 GTP → Cyclic diguanosine monophosphate + 2 Diphosphate  (cytosol)
   Genes: JB_bin_2_GM000297 or JB_bin_2_GM001445 or JB_bin_2_GM001446
   MetaNetX MNXR97353

22. GTP amine hydrolysis (spontaneous)
   GTP + H2O + H+ → Ammonium + XTP  (cytosol)
   Genes: none (spontaneous)
   MetaNetX MNXR100459

23. Nucleoside triphosphate pyrophosphorylase (xtp), EC 3.6.1.-, 3.6.1.66
   H2O + XTP → H+ + Diphosphate + Xanthosine 5'-phosphate  (cytosol)
   Genes: JB_bin_2_GM000734
   Rhea 28610, 28611; KEGG R02720; MetaNetX MNXR102051

24. Linear diguanylate phosphodiesterase
   5-Phosphoguanylyl(3->5)guanosine + H2O → 2 GMP + H+  (cytosol)
   MetaNetX MNXR101036

25. Nucleoside-diphosphate kinase (ATP:GDP), EC 2.7.4.6
   ATP + GDP ⇌ ADP + GTP  (cytosol)
   Rhea 27686, 27687; KEGG R00330; MetaNetX MNXR96119

26. Nucleoside-diphosphate kinase (ATP:UDP), EC 2.7.4.6
   ATP + UDP ⇌ ADP + UTP  (cytosol)
   Rhea 25098, 25099; KEGG R00156; MetaNetX MNXR101935

27. Nucleoside triphosphate pyrophosphorylase (utp), EC 3.6.1.8, 3.6.1.9
   H2O + UTP → H+ + Diphosphate + UMP  (cytosol)
   Genes: JB_bin_2_GM000197 or JB_bin_2_GM001037
   Rhea 29395, 29396; KEGG R00662; MetaNetX MNXR102055

28. Ribonucleoside triphosphate reductase  UTP, EC 1.17.4.2
   Reduced thioredoxin + UTP → DUTP + H2O + Oxidized thioredoxin  (cytosol)
   Genes: JB_bin_2_GM000159
   KEGG R02023; MetaNetX MNXR104079

29. Nicotinate-nucleotide adenylyltransferase, EC 2.7.7.1, 2.7.7.18
   ATP + H+ + Nicotinate D-ribonucleotide ⇌ Deamino-NAD+ + Diphosphate  (cytosol)
   Genes: JB_bin_2_GM001325
   Rhea 22860, 22861; KEGG R03005; MetaNetX MNXR101978

30. 5'-nucleotidase (dUMP), EC 3.1.3.5, 3.1.3.89
   DUMP + H2O → Deoxyuridine + Phosphate  (cytosol)
   Genes: JB_bin_2_GM000514
   Rhea 29355, 29356; KEGG R02102; MetaNetX MNXR102028

31. 5'-nucleotidase (CMP), EC 3.1.3.5, 3.1.3.91
   CMP + H2O → Cytidine + Phosphate  (cytosol)
   Genes: JB_bin_2_GM000538
   Rhea 29367, 29368; KEGG R00511; MetaNetX MNXR102034

32. Cytidine deaminase, EC 3.5.4.5
   Cytidine + H2O + H+ → Ammonium + Uridine  (cytosol)
   Genes: JB_bin_2_GM000771
   Rhea 16069, 16070; KEGG R01878; MetaNetX MNXR97039

33. ATP:cytidine 5'-phosphotransferase, EC 2.7.1.213, 2.7.1.48
   ATP + Cytidine → ADP + CMP + H+  (cytosol)
   Genes: JB_bin_2_GM001034
   Rhea 24674, 24675; KEGG R00513; MetaNetX MNXR97041

34. Cytidine kinase (GTP), EC 2.7.1.213, 2.7.1.48
   Cytidine + GTP → CMP + GDP + H+  (cytosol)
   Genes: JB_bin_2_GM001034
   Rhea 28162, 28163; KEGG R00517; MetaNetX MNXR97042

35. 5'-nucleotidase (AMP), EC 3.1.3.5
   AMP + H2O → Adenosine + Phosphate  (cytosol)
   Genes: JB_bin_2_GM000538
   Rhea 29375, 29376; KEGG R00183; MetaNetX MNXR102037

36. Nucleoside-triphosphatase (GTP), EC 3.6.1.15, 3.6.1.5, 3.6.5.1, 3.6.5.2, 3.6.5.3, 3.6.5.4, 3.6.5.5, 3.6.5.6
   GTP + H2O → GDP + H+ + Phosphate  (cytosol)
   Genes: JB_bin_2_GM000318 or JB_bin_2_GM001008 or JB_bin_2_GM001647 or (JB_bin_2_GM001487 and JB_bin_2_GM001647 and JB_bin_2_GM001648)
   Rhea 19669, 19670; KEGG R00335; MetaNetX MNXR102043

37. Nucleoside-triphosphatase (CTP), EC 3.6.1.15, 3.6.1.5
   CTP + H2O → CDP + H+ + Phosphate  (cytosol)
   Genes: JB_bin_2_GM000318 or JB_bin_2_GM000734
   Rhea 29387, 29388; KEGG R00569; MetaNetX MNXR102045

38. Nucleoside triphosphate pyrophosphorylase (gtp), EC 3.6.1.-, 3.6.1.8, 3.6.1.9
   GTP + H2O → GMP + H+ + Diphosphate  (cytosol)
   Genes: JB_bin_2_GM001037
   Rhea 29391, 29392; KEGG R00426; MetaNetX MNXR102052

39. Nucleoside triphosphate pyrophosphorylase (ctp), EC 3.6.1.65, 3.6.1.8, 3.6.1.9
   CTP + H2O → CMP + H+ + Diphosphate  (cytosol)
   Genes: JB_bin_2_GM001037
   Rhea 27762, 27763; KEGG R00515; MetaNetX MNXR102053

40. Nucleoside triphosphate pyrophosphorylase (atp), EC 3.6.1.8, 3.6.1.9
   ATP + H2O → AMP + H+ + Diphosphate  (cytosol)
   Genes: JB_bin_2_GM001037
   Rhea 14245, 14246; KEGG R00087; MetaNetX MNXR102054

41. Nucleoside triphosphate pyrophosphorylase (dttp), EC 3.6.1.19, 3.6.1.9
   DTTP + H2O → DTMP + H+ + Diphosphate  (cytosol)
   Genes: JB_bin_2_GM000197 or JB_bin_2_GM001037
   Rhea 28534, 28535; KEGG R11323; MetaNetX MNXR97809

42. DTMP kinase, EC 2.7.4.12, 2.7.4.13, 2.7.4.9
   ATP + DTMP ⇌ ADP + DTDP  (cytosol)
   Genes: JB_bin_2_GM001092
   Rhea 13517, 13518; KEGG R02094; MetaNetX MNXR97804

43. 5'-nucleotidase (dTMP), EC 3.1.3.35, 3.1.3.5, 3.1.3.89
   DTMP + H2O → Phosphate + Thymidine  (cytosol)
   Genes: JB_bin_2_GM000514
   Rhea 11080, 11081; KEGG R01569; MetaNetX MNXR102035

44. Pyruvate kinase(2), EC 2.7.1.40
   H+ + Phosphoenolpyruvate + UDP → Pyruvate + UTP  (cytosol)
   KEGG R00659; MetaNetX MNXR103372

45. Ribonucleoside triphosphate reductase  ATP, EC 1.17.4.2
   ATP + Reduced thioredoxin → DATP + H2O + Oxidized thioredoxin  (cytosol)
   Genes: JB_bin_2_GM000159
   KEGG R02014; MetaNetX MNXR104070

46. DATP amine hydrolysis (spontaneous)
   DATP + H2O + H+ → DITP(4-) + Ammonium  (cytosol)
   Genes: none (spontaneous)
   MetaNetX MNXR97174

47. Nucleoside triphosphate pyrophosphorylase (ditp), EC 3.6.1.-, 3.6.1.66
   DITP(4-) + H2O → DIMP C10H12N4O7P + H+ + Diphosphate  (cytosol)
   Genes: JB_bin_2_GM000734 or JB_bin_2_GM001037
   Rhea 28342, 28343; KEGG R03531; MetaNetX MNXR102050

48. 5'-nucleotidase (dIMP)
   DIMP C10H12N4O7P + H2O → Deoxyinosine + Phosphate  (cytosol)
   Genes: JB_bin_2_GM000514
   Rhea 29383, 29384; MetaNetX MNXR102031

49. Nucleoside triphosphate pyrophosphorylase (datp), EC 3.6.1.19, 3.6.1.9
   DATP + H2O → DAMP + H+ + Diphosphate  (cytosol)
   Genes: JB_bin_2_GM001037
   Rhea 28334, 28335; MetaNetX MNXR97173

50. Deoxyadenylate kinase, EC 2.7.4.11, 2.7.4.13, 2.7.4.3
   ATP + DAMP ⇌ ADP + DADP  (cytosol)
   Rhea 23100, 23101; KEGG R01547; MetaNetX MNXR96117

51. 5'-nucleotidase (dAMP), EC 3.1.3.5, 3.1.3.89
   DAMP + H2O → Deoxyadenosine + Phosphate  (cytosol)
   Genes: JB_bin_2_GM000514
   Rhea 29371, 29372; KEGG R02088; MetaNetX MNXR102036

52. Ribonucleoside triphosphate reductase  GTP, EC 1.17.4.2
   GTP + Reduced thioredoxin → DGTP + H2O + Oxidized thioredoxin  (cytosol)
   Genes: JB_bin_2_GM000159
   KEGG R02020; MetaNetX MNXR104073

53. Nucleoside triphosphate pyrophosphorylase (dgtp), EC 3.6.1.-, 3.6.1.19, 3.6.1.9
   DGTP + H2O → DGMP + H+ + Diphosphate  (cytosol)
   Genes: JB_bin_2_GM001037
   Rhea 28362, 28363; KEGG R01855; MetaNetX MNXR102049

54. Deoxyguanylate kinase (dGMP:ATP), EC 2.7.4.12, 2.7.4.13, 2.7.4.8
   ATP + DGMP ⇌ ADP + DGDP  (cytosol)
   Genes: JB_bin_2_GM000799
   Rhea 12697, 12698; KEGG R02090; MetaNetX MNXR97320

55. 5'-nucleotidase (dGMP), EC 3.1.3.5, 3.1.3.89
   DGMP + H2O → Deoxyguanosine + Phosphate  (cytosol)
   Genes: JB_bin_2_GM000514
   Rhea 29379, 29380; KEGG R01968; MetaNetX MNXR102038

56. Nucleoside triphosphate tripolyhydrolase, EC 3.1.5.1
   DGTP + H2O → Deoxyguanosine + Inorganic triphosphate  (cytosol)
   Genes: JB_bin_2_GM001301
   Rhea 15193, 15194; KEGG R01856; MetaNetX MNXR102057

57. Ribonucleoside triphosphate reductase  CTP, EC 1.17.4.2
   CTP + Reduced thioredoxin → DCTP + H2O + Oxidized thioredoxin  (cytosol)
   Genes: JB_bin_2_GM000159
   KEGG R02022; MetaNetX MNXR104076

58. Nucleoside triphosphate pyrophosphorylase (dctp), EC 3.6.1.12, 3.6.1.65, 3.6.1.9
   DCTP + H2O → DCMP + H+ + Diphosphate  (cytosol)
   Genes: JB_bin_2_GM001037
   Rhea 22636, 22637; KEGG R01668; MetaNetX MNXR97203

59. Cytidylate kinase (dCMP), EC 2.7.4.13, 2.7.4.14, 2.7.4.25
   ATP + DCMP ⇌ ADP + DCDP  (cytosol)
   Genes: JB_bin_2_GM000933
   Rhea 25094, 25095; KEGG R01665; MetaNetX MNXR97053

60. 5'-nucleotidase (dCMP), EC 3.1.3.5, 3.1.3.89
   DCMP + H2O → Deoxycytidine + Phosphate  (cytosol)
   Genes: JB_bin_2_GM000514
   Rhea 29363, 29364; KEGG R01664; MetaNetX MNXR102033

61. Deoxycytidine deaminase, EC 3.5.4.5
   Deoxycytidine + H2O + H+ → Deoxyuridine + Ammonium  (cytosol)
   Genes: JB_bin_2_GM000771
   Rhea 13433, 13434; KEGG R02485; MetaNetX MNXR97207

62. Thymidylate synthase, EC 2.1.1.45
   DUMP + 5,10-Methylenetetrahydrofolate → 7,8-Dihydrofolate + DTMP  (cytosol)
   Genes: JB_bin_2_GM001730
   Rhea 12104, 12105; KEGG R02101; MetaNetX MNXR104889

63. Uridylate kinase (dUMP), EC 2.7.4.13, 2.7.4.4, 2.7.4.9
   ATP + DUMP ⇌ ADP + DUDP  (cytosol)
   Genes: JB_bin_2_GM000933 or JB_bin_2_GM001542
   Rhea 30655, 30656; KEGG R02098; MetaNetX MNXR105160

Genes: JB_bin_2_GM001436, JB_bin_2_GM000771, JB_bin_2_GM001034, JB_bin_2_GM000933, JB_bin_2_GM000799, JB_bin_2_GM000297, JB_bin_2_GM001445, JB_bin_2_GM001446, JB_bin_2_GM001092, JB_bin_2_GM000770, JB_bin_2_GM001114, JB_bin_2_GM001265, JB_bin_2_GM001325, JB_bin_2_GM000514, JB_bin_2_GM000538, JB_bin_2_GM000318, JB_bin_2_GM001008, JB_bin_2_GM001647, JB_bin_2_GM001487, JB_bin_2_GM001648, JB_bin_2_GM000734, JB_bin_2_GM001037, JB_bin_2_GM000197, JB_bin_2_GM001301, JB_bin_2_GM000159, JB_bin_2_GM001730, JB_bin_2_GM001542, JB_bin_2_GM000385